AGORA2 Salmonella enterica subsp enterica serovar Heidelberg str CFSAN00328: Vitamin B2 metabolism
Organism: Salmonella enterica subsp enterica serovar Heidelberg str CFSAN00328
13 reactions and 13 genes.

reaction | equation | compartment | EC | gene rule | PMID
DB4PS: 3,4-Dihydroxy-2-butanone-4-phosphate synthase | D-ribulose 5-phosphate(2-) => 3,4-dihydroxy-2-butanone 4-phosphate + Formate + H+ | cytosol | 4.1.99.12 | 1182170.3.1151_6.peg | -
RBFSa: riboflavin synthase | 4-(1-D-Ribitylamino)-5-aminouracil + 3,4-dihydroxy-2-butanone 4-phosphate => 6,7-Dimethyl-8-(1-D-ribityl)lumazine + 2 H2O + phosphate | cytosol | 2.5.1.9 | 1182170.3.2298_8.peg | -
RBFSb: riboflavin synthase | 2 6,7-Dimethyl-8-(1-D-ribityl)lumazine => 4-(1-D-Ribitylamino)-5-aminouracil + Riboflavin | cytosol | 2.5.1.9 | 1182170.3.4436_10.peg | -
RBFK: Riboflavin Kinase | ATP + Riboflavin => ADP + FMN + H+ | cytosol | 2.7.1.26 | 1182170.3.1589_17_19.peg | -
FMNAT: FMN Adenylyltransferase | ATP + FMN + H+ => FAD + Diphosphate | cytosol | 2.7.7.2 | 1182170.3.1589_17_19.peg | -
DHPPDA2: diaminohydroxyphosphoribosylaminopryrimidine deaminase (25drapp) | 2,5-Diamino-6-(ribosylamino)-4-(3H)-pyrimidinone 5-phosphate + H2O + H+ => 5-Amino-6-(5-phosphoribosylamino)uracil + Ammonium | cytosol | 3.5.4.26 | 1182170.3.2297_2_5.peg | -
APRAUR: 5-amino-6-(5-phosphoribosylamino)uracil reductase | 5-Amino-6-(5-phosphoribosylamino)uracil + H+ + NADPH => 5-Amino-6-(5-phosphoribitylamino)uracil + NADP+ | cytosol | 1.1.1.193 | 1182170.3.2297_2_5.peg | -
PMDPHT: pyrimidine phosphatase | 5-Amino-6-(5-phosphoribitylamino)uracil + H2O => 4-(1-D-Ribitylamino)-5-aminouracil + phosphate | cytosol | 3.1.3.- | - | -
FERO: Ferroxidase | 4 Fe2+ + 4 H+ + O2 => 4 Fe3+ + 2 H2O | cytosol | 1.16.3.1 | CFSAN00328_RS36010 | -
GTPCII: GTP cyclohydrolase II | GTP + 3 H2O => 2,5-Diamino-6-hydroxy-4-(5-phosphoribosylamino)-pyrimidine + Formate + 2 H+ + Diphosphate | cytosol | 3.5.4.25 | 1182170.3.4740.peg | -
DHPPDA: diaminohydroxyphosphoribosylaminopyrimidine deaminase | 2,5-Diamino-6-hydroxy-4-(5-phosphoribosylamino)-pyrimidine + H2O + H+ => 5-Amino-6-(5-phosphoribosylamino)uracil + Ammonium | cytosol | 3.5.4.26 | CFSAN00328_RS34850 and CFSAN00328_RS34850 | -
GTPDPK: GTP diphosphokinase | ATP + GTP => AMP + Guanosine 3-diphosphate 5-triphosphate + H+ | cytosol | 2.7.6.5 | CFSAN00328_RS28200 or CFSAN00328_RS26500 | -
NTD5_a: 5-Nucleotidase (dTMP) | H2O + NMN => phosphate + N-Ribosylnicotinamide | cytosol | 3.1.3.35, 3.1.3.5, 3.1.3.89 | (CFSAN00328_RS29690 or CFSAN00328_RS35235) or CFSAN00328_RS24780 | -